One subsystem of bin53.mdl (vicru93/Community-scale-metabolic-modelling-in-AD), a genome-scale metabolic model of an organism or community that the file does not name: 5 reactions and 6 genes.
The model file names no subsystems; reactions are grouped by the subsystem or pathway that their identifiers have in BiGG, VMH, KEGG or MetaCyc, so a group may be only a fragment of its pathway.

- UTP + D-Tagatose 6-phosphate -> UDP + H+ + D-Tagatose 1,6-biphosphate in the cytosol. UTP:D-Tagatose 6-phosphate 1-phosphotransferase (EC 2.7.1.11), encoded by bin53.fa_assembly.RAST.CDS.323_mRNA and bin53.fa_assembly.RAST.CDS.323.
- ATP + D-Tagatose 6-phosphate <-> ADP + H+ + D-Tagatose 1,6-biphosphate in the cytosol. ATP:D-tagatose-6-phosphate 1-phosphotransferase (EC 2.7.1.11, 2.7.1.56, 2.7.1.144), encoded by bin53.fa_assembly.RAST.CDS.323_mRNA and bin53.fa_assembly.RAST.CDS.323.
- ITP + D-Tagatose 6-phosphate <-> H+ + IDP + D-Tagatose 1,6-biphosphate in the cytosol. ITP:D-Tagatose 6-phosphate 1-phosphotransferase (EC 2.7.1.11), encoded by bin53.fa_assembly.RAST.CDS.323_mRNA and bin53.fa_assembly.RAST.CDS.323.
- CTP + D-Tagatose 6-phosphate -> H+ + CDP + D-Tagatose 1,6-biphosphate in the cytosol. CTP:D-Tagatose 6-phosphate 1-phosphotransferase (EC 2.7.1.11), encoded by bin53.fa_assembly.RAST.CDS.323_mRNA and bin53.fa_assembly.RAST.CDS.323.
- UDP-glucose <-> UDP-galactose in the cytosol. UDPglucose 4-epimerase (EC 5.1.3.2), encoded by bin53.fa_assembly.RAST.CDS.1031 and bin53.fa_assembly.RAST.CDS.1837_mRNA and bin53.fa_assembly.RAST.CDS.1837 and bin53.fa_assembly.RAST.CDS.1031_mRNA.

Genes: bin53.fa_assembly.RAST.CDS.323_mRNA, bin53.fa_assembly.RAST.CDS.323, bin53.fa_assembly.RAST.CDS.1031, bin53.fa_assembly.RAST.CDS.1837_mRNA, bin53.fa_assembly.RAST.CDS.1837, bin53.fa_assembly.RAST.CDS.1031_mRNA

Subsystem: Galactose metabolism